A KEGG organism pathway
Organism: Rhodococcus sp. ZPP (Prokaryotes > Bacteria > Actinomycetota > Rhodococcus)
Derived from the reference map by orthology, which does not show that the pathway is active here.
Only part of this genome's gene assignments is listed here.

## Reactions
* 2,5-Diamino-6-(5-phospho-D-ribosylamino)pyrimidin-4(3H)-one => 5-Amino-6-(5'-phosphoribosylamino)uracil. 2,5-Diamino-6-(5-phospho-D-ribosylamino)pyrimidin-4(3H)-one + H2O <=> 5-Amino-6-(5'-phosphoribosylamino)uracil + Ammonia (R03459, EC 3.5.4.26). Catalysed by diaminohydroxyphosphoribosylaminopyrimidine deaminase / 5-amino-6-(5-phosphoribosylamino)uracil reductase: ribD (HYG77_30760).
* 5-Amino-6-(5'-phosphoribosylamino)uracil => 5-Amino-6-(5'-phospho-D-ribitylamino)uracil. 5-Amino-6-(5'-phospho-D-ribitylamino)uracil + NADP+ <=> 5-Amino-6-(5'-phosphoribosylamino)uracil + NADPH + H+ (R03458, EC 1.1.1.193). Catalysed by diaminohydroxyphosphoribosylaminopyrimidine deaminase / 5-amino-6-(5-phosphoribosylamino)uracil reductase: ribD.
* FMN => Reduced FMN. Reduced FMN + NAD+ <=> FMN + NADH + H+ (R05705, EC 1.5.1.36). Catalysed by flavin reductase (NADH): hpaC (HYG77_11390).
* Reduced FMN => Dimethylbenzimidazole. Reduced FMN + Oxygen <=> Dimethylbenzimidazole + D-Erythrose 4-phosphate + H2O (R09083, EC 1.13.11.79). Catalysed by 5,6-dimethylbenzimidazole synthase: bluB (HYG77_28435).
* Riboflavin => Reduced riboflavin. Reduced riboflavin + NAD+ <=> Riboflavin + NADH + H+ (R09750, EC 1.5.1.36). Catalysed by flavin reductase (NADH): hpaC.
* FAD => FADH2. FADH2 + NAD+ <=> FAD + NADH + H+ (R09748, EC 1.5.1.36). Catalysed by flavin reductase (NADH): hpaC.

Name of this pathway: Riboflavin metabolism - Rhodococcus sp. ZPP
KEGG pathway rhzp00740
Class: Metabolism > Metabolism of cofactors and vitamins
